Peptidoglycan biosynthesis in Lactiplantibacillus plantarum
Subsystem of Lactobacillus plantarum strain RI-113 (Tjmoutinho/Lactobacillus), a genome-scale metabolic model of Lactiplantibacillus plantarum. It holds 7 reactions and 5 genes.
The model file names no subsystems; reactions are grouped by the subsystem or pathway that their identifiers have in BiGG, VMH, KEGG or MetaCyc, so a group may be only a fragment of its pathway.

- ATP + L-Lysine + UDP-N-acetylmuramoyl-L-alanyl-D-glutamate ⇌ ADP + Phosphate + H+ + UDP-N-acetylmuramoyl-L-alanyl-D-glutamyl-L-lysine in the cytosol. UDP-N-acetylmuramoyl-L-alanyl-D-glutamate:L-lysine gamma-ligase (ADP-forming) (EC 6.3.2.7), encoded by 1590_._384_._peg_._1284.
- H2O + Bactoprenyl diphosphate → Phosphate + 2 H+ + Undecaprenylphosphate in the cytosol. Undecaprenyl-diphosphate phosphohydrolase (EC 3.6.1.27), encoded by 1590_._384_._peg_._2937.
- Undecaprenylphosphate + UDPMurAc(oyl-L-Ala-D-gamma-Glu-L-Lys-D-Ala-D-Ala) ⇌ UMP + MurAc(oyl-L-Ala-D-gamma-Glu-L-Lys-D-Ala-D-Ala)-diphospho- undecaprenol in the cytosol. UDPMurAc(oyl-L-Ala-D-gamma-Glu-L-Lys-D-Ala-D-Ala):undecaprenyl-phosphate phospho-N-acetylmuramoyl-pentapeptide-transferase (EC 2.7.8.13), encoded by 1590_._384_._peg_._730.
- Undecaprenylphosphate + UDP-N-acetylmuramoyl-L-alanyl-D-glutamyl-6-carboxy-L-lysyl-D-alanyl- D-alanine ⇌ UMP + Undecaprenyl-diphospho-N-acetylmuramoyl-L-alanyl-D-glutamyl-meso-2-6-diaminopimeloyl-D-alanyl-D-alanine in the cytosol. UDP-N-acetylmuramoyl-L-alanyl-gamma-D-glutamyl-meso-2,6-diaminopimeloyl-D-alanyl-D-alanine:undecaprenyl-phosphate phospho-N-acetylmuramoyl-pentapeptide-transferase (EC 2.7.8.13), encoded by 1590_._384_._peg_._730.
- UDP-N-acetylglucosamine + Undecaprenyl-diphospho-N-acetylmuramoyl-L-alanyl-D-glutamyl-meso-2-6-diaminopimeloyl-D-alanyl-D-alanine ⇌ UDP + Undecaprenyl-diphospho-N-acetylmuramoyl--N-acetylglucosamine-L-ala-D-glu-meso-2-6-diaminopimeloyl-D-ala-D-ala in the cytosol. UDP-N-acetyl-D-glucosamine:undecaprenyl-diphospho-N-acetylmuramoyl-L-alanyl-gamma-D-glutamyl-meso-2,6-diaminopimeloyl-D-alanyl-D-alanine 4-beta-N-acetylglucosaminlytransferase (EC 2.4.1.227), encoded by 1590_._384_._peg_._732.
- UDP-N-acetylglucosamine + MurAc(oyl-L-Ala-D-gamma-Glu-L-Lys-D-Ala-D-Ala)-diphospho- undecaprenol ⇌ UDP + Undecaprenyl-diphospho-N-acetylmuramoyl-(N-acetylglucosamine)-L-alanyl-gamma-D-glutamyl-L-lysyl-D-alanyl-D-alanine in the cytosol. UDP-N-acetyl-D-glucosamine:N-acetyl-alpha-D-muramyl(oyl-L-Ala-gamma-D-Glu-L-Lys-D-Ala-D-Ala)-diphosphoundecaprenol 4-beta-N-acetylglucosaminlytransferase (EC 2.4.1.227), encoded by 1590_._384_._peg_._732.
- ATP + NH3 + Undecaprenyl-diphospho-N-acetylmuramoyl-(N-acetylglucosamine)-L-alanyl-gamma-D-glutamyl-L-lysyl-D-alanyl-D-alanine → ADP + Phosphate + H+ + Undecaprenyl-diphospho-N-acetylmuramoyl-(N-acetylglucosamine)-L-alanyl-D-isoglutaminyl-L-lysyl-D-alanyl-D-alanine in the cytosol. Undecaprenyl-diphospho-N-acetylmuramoyl-(N-acetylglucosamine)-L-alanyl-gamma-D-glutamyl-L-lysyl-D-alanyl-D-alanine:ammonia ligase (ADP-forming) (EC 6.3.5.-), encoded by 1590_._384_._peg_._1273.

Genes: 1590_._384_._peg_._732, 1590_._384_._peg_._730, 1590_._384_._peg_._1284, 1590_._384_._peg_._1273, 1590_._384_._peg_._2937